Plant polysaccharide degradation in Abiotrophia defectiva ATCC 49176
Subsystem of Abiotrophia defectiva ATCC 49176 (MrKort/sbml-glpk_converter), a genome-scale metabolic model of Abiotrophia defectiva ATCC 49176. It holds 6 reactions and 5 genes.

- H2O + mannotriose (beta-1,4) ⇌ D-Galactose + Melibiose in the cytosol. Alpha-galactosidase (EC 3.2.1.22), encoded by 592010.4.peg.2310.
- H2O + Stachyose ⇌ D-Galactose + Raffinose in the cytosol. a-galactosidase (stachyose) (EC 3.2.1.22), encoded by 592010.4.peg.2310.
- H2O + Raffinose → D-Galactose + Sucrose in the cytosol. Raffinose galactohydrolase (EC 3.2.1.22), encoded by 592010.4.peg.2310.
- H2O + Sucrose → D-glucose + D-Fructose in the cytosol. sucrose hydrolyzing enzyme (EC 3.2.1.26), encoded by 592010.4.peg.153.
- H2O + Raffinose → D-Fructose + Melibiose in the cytosol. raffinose hydrolyzing enzyme (EC 3.2.1.26), encoded by 592010.4.peg.2771 or 592010.4.peg.1376 or 592010.4.peg.1375.
- H2O + Melibiose → D-glucose + D-Galactose in the cytosol. a-galactosidase (melibiose) (EC 3.2.1.22), encoded by 592010.4.peg.2310.